Path2Models BMID000000140601: Reactions with no subsystem (part 4 of 4)
Organism: Thermodesulfobium narugense DSM 14796
511 reactions and 322 genes.

reaction | equation | compartment | EC | gene rule | PMID
MNXR20651_i | ATP + long chain polyphosphate <=> long chain polyphosphate + ADP | intracellular | 2.7.4.1 | MetaCyc_GH4R_340_MONOMER | -